One subsystem of Lactobacillus rhamnosus LRHMDP3 (Tjmoutinho/Lactobacillus), a genome-scale metabolic model of Lacticaseibacillus rhamnosus LRHMDP3: 6 reactions and 7 genes.
The model file names no subsystems; reactions are grouped by the subsystem or pathway that their identifiers have in BiGG, VMH, KEGG or MetaCyc, so a group may be only a fragment of its pathway.

1. L-arogenate:2-oxoglutarate aminotransferase, EC 2.6.1.57, 2.6.1.78
   Oxaloacetate + Pretyrosine <-> L-Aspartate + Prephenate  (cytosol)
   Genes: 1203259_._4_._peg_._1595 or 1203259_._4_._peg_._2847

2. N-(5-Phospho-D-ribosyl)anthranilate:pyrophosphate phosphoribosyl-transferase, EC 2.4.2.18
   Anthranilate + PRPP -> PPi + H+ + N-5-phosphoribosyl-anthranilate  (cytosol)
   Genes: 1203259_._4_._peg_._677

3. N-(5-Phospho-beta-D-ribosyl)anthranilate ketol-isomerase, EC 5.3.1.24
   N-5-phosphoribosyl-anthranilate <-> 1-(2-carboxyphenylamino)-1-deoxyribulose 5-phosphate  (cytosol)
   Genes: 1203259_._4_._peg_._675

4. 1-(2-Carboxyphenylamino)-1-deoxy-D-ribulose-5-phosphate carboxy-lyase(cyclizing), EC 4.1.1.48
   H+ + 1-(2-carboxyphenylamino)-1-deoxyribulose 5-phosphate -> H2O + CO2 + Indoleglycerol phosphate  (cytosol)
   Genes: 1203259_._4_._peg_._676

5. (1S,2R)-1-C-(indol-3-yl)glycerol 3-phosphate D-glyceraldehyde-3-phosphate-lyase, EC 4.1.2.8, 4.2.1.20
   Indoleglycerol phosphate <-> Glyceraldehyde3-phosphate + indol  (cytosol)
   Genes: 1203259_._4_._peg_._673 and 1203259_._4_._peg_._674

6. L-serine hydro-lyase (adding indole; L-tryptophan-forming), EC 4.2.1.122, 4.2.1.20
   L-Serine + indol -> H2O + L-Tryptophan  (cytosol)
   Genes: 1203259_._4_._peg_._673 and 1203259_._4_._peg_._674

Genes: 1203259_._4_._peg_._673, 1203259_._4_._peg_._674, 1203259_._4_._peg_._1595, 1203259_._4_._peg_._2847, 1203259_._4_._peg_._675, 1203259_._4_._peg_._677, 1203259_._4_._peg_._676

Subsystem: Phenylalanine, tyrosine and tryptophan biosynthesis